Nicotinate and nicotinamide metabolism - Escherichia coli clone D i14
KEGG pathway elc00760
Organism: Escherichia coli clone D i14 (Prokaryotes > Bacteria > Enterobacteria > Escherichia)
The steps and any description are KEGG's general ones. This genome's genes are matched to them by orthology.
Class: Metabolism > Metabolism of cofactors and vitamins

[NAD biosynthesis, aspartate => quinolinate => NAD (module M00115, complete in this genome)]
1. L-Aspartate => Iminoaspartate. L-Aspartate + Oxygen <=> Iminoaspartate + Hydrogen peroxide (R00481, EC 1.4.3.16). Catalysed by L-aspartate oxidase: nadB (i14_2893).
2. Iminoaspartate => Quinolinate. Quinolinate + 2 H2O + Orthophosphate <=> Iminoaspartate + Glycerone phosphate (R04292, EC 2.5.1.72). Catalysed by quinolinate synthase: nadA (i14_0793).
3. Quinolinate => Nicotinate D-ribonucleotide. Nicotinate D-ribonucleotide + Diphosphate + CO2 <=> Quinolinate + 5-Phospho-alpha-D-ribose 1-diphosphate (R03348, EC 2.4.2.19). Catalysed by nicotinate-nucleotide pyrophosphorylase (carboxylating): nadC (i14_0118).
4. Nicotinate D-ribonucleotide <=> Deamino-NAD+. ATP + Nicotinate D-ribonucleotide <=> Diphosphate + Deamino-NAD+ (R03005, EC 2.7.7.1, 2.7.7.18). Catalysed by nicotinate-nucleotide adenylyltransferase: nadD (i14_0699); HTH-type transcriptional regulator, transcriptional repressor of NAD biosynthesis genes: i14_4615, nadR (i14_4987).
5. Deamino-NAD+ => NAD+. ATP + Deamino-NAD+ + Ammonia <=> AMP + Diphosphate + NAD+ (R00189, EC 6.3.1.5). Catalysed by NAD+ synthase: nadE (i14_1959).

[Further reactions]
Succinate semialdehyde => Succinate. Succinate semialdehyde + NAD+ + H2O <=> Succinate + NADH + H+ (R00713, EC 1.2.1.16, 1.2.1.24). Catalysed by succinate-semialdehyde dehydrogenase / glutarate-semialdehyde dehydrogenase: gabD (i14_2940); succinate-semialdehyde dehydrogenase: yneI (i14_1769).
Succinate semialdehyde => Succinate. Succinate semialdehyde + NADP+ + H2O <=> Succinate + NADPH + H+ (R00714, EC 1.2.1.16, 1.2.1.79). Catalysed by succinate-semialdehyde dehydrogenase / glutarate-semialdehyde dehydrogenase: gabD; succinate-semialdehyde dehydrogenase: yneI.
Nicotinate D-ribonucleotide <=> Nicotinate. Nicotinate D-ribonucleotide + Diphosphate + ADP + Orthophosphate <=> Nicotinate + 5-Phospho-alpha-D-ribose 1-diphosphate + ATP + H2O + H+ (R01724, EC 6.3.4.21). Catalysed by nicotinate phosphoribosyltransferase: pncB (i14_0982).
Nicotinate D-ribonucleotide => Nicotinate D-ribonucleoside. Nicotinate D-ribonucleotide + H2O <=> Nicotinate D-ribonucleoside + Orthophosphate (R03346, EC 3.1.3.5). Catalysed by 5'-nucleotidase: nagD (i14_0719); 5'/3'-nucleotidase: surE (i14_3038); 5'-nucleotidase / UDP-sugar diphosphatase: ushA (i14_0575).
Nicotinate D-ribonucleoside <=> Nicotinate. Nicotinate D-ribonucleoside + Orthophosphate <=> Nicotinate + alpha-D-Ribose 1-phosphate + H+ (R02295, EC 2.4.2.1). Catalysed by purine-nucleoside phosphorylase: xapA (i14_2737); purine-nucleoside phosphorylase: deoD (i14_4981).
Deamino-NAD+ => Nicotinate D-ribonucleotide. Deamino-NAD+ + H2O <=> AMP + Nicotinate D-ribonucleotide (R03004, EC 3.6.1.22, 3.6.1.9). Catalysed by NAD+ diphosphatase: nudC (i14_4543); nucleoside triphosphate diphosphatase: mazG (i14_3071).
Nicotinamide => Nicotinate. Nicotinamide + H2O <=> Nicotinate + Ammonia (R01268, EC 3.5.1.19). Catalysed by nicotinamidase/pyrazinamidase: ydjB (i14_1991).
NAD+ => Nicotinamide D-ribonucleotide. NAD+ + H2O <=> AMP + Nicotinamide D-ribonucleotide (R00103, EC 3.6.1.22, 3.6.1.9). Catalysed by NAD+ diphosphatase: nudC; nucleoside triphosphate diphosphatase: mazG.
Nicotinamide D-ribonucleotide <=> NAD+. ATP + Nicotinamide D-ribonucleotide <=> Diphosphate + NAD+ (R00137, EC 2.7.7.1, 2.7.7.18). Catalysed by nicotinate-nucleotide adenylyltransferase: nadD; HTH-type transcriptional regulator, transcriptional repressor of NAD biosynthesis genes: i14_4615, nadR.
NAD+ => NADP+. ATP + NAD+ <=> ADP + NADP+ (R00104, EC 2.7.1.23). Catalysed by NAD+ kinase: ppnK (i14_2932).
NAD+ <=> NADP+. NADPH + NAD+ <=> NADP+ + NADH (R00112, EC 1.6.1.1). Catalysed by NAD(P) transhydrogenase: udhA (i14_4514).
NAD+ => Nicotinamide. NAD+ + Histone N6-acetyl-L-lysine + H2O <=> Nicotinamide + Histone-L-lysine + O-Acetyl-ADP-ribose + H+ (R10633, EC 2.3.1.286). Catalysed by NAD-dependent protein deacetylase/lipoamidase: cobB (i14_1276).
NAD+ => Nicotinamide. NAD+ + Protein N6-acetyl-L-lysine + H2O <=> Nicotinamide + Protein lysine + O-Acetyl-ADP-ribose + H+ (R10634, EC 2.3.1.286). Catalysed by NAD-dependent protein deacetylase/lipoamidase: cobB.
NAD+ <=> NADP+. NADPH + NAD+ + H+ <=> NADP+ + NADH + H+ (R13176, EC 7.1.1.1). Catalysed by proton-translocating NAD(P)+ transhydrogenase subunit alpha: pntA (i14_1815); proton-translocating NAD(P)+ transhydrogenase subunit beta: pntB (i14_1814).
Nicotinamide D-ribonucleotide => Nicotinate D-ribonucleotide. Nicotinamide D-ribonucleotide + H2O <=> Nicotinate D-ribonucleotide + Ammonia (R02322, EC 3.5.1.42). Catalysed by nicotinamide-nucleotide amidase: ygaD (i14_2985).
Nicotinamide D-ribonucleotide => Nicotinamide-beta-riboside. Nicotinamide D-ribonucleotide + H2O <=> Nicotinamide-beta-riboside + Orthophosphate (R02323, EC 3.1.3.5). Catalysed by 5'-nucleotidase: nagD; 5'/3'-nucleotidase: surE; 5'-nucleotidase / UDP-sugar diphosphatase: ushA.
Nicotinamide-beta-riboside <=> Nicotinamide. Nicotinamide-beta-riboside + Orthophosphate <=> Nicotinamide + alpha-D-Ribose 1-phosphate (R02294, EC 2.4.2.1). Catalysed by purine-nucleoside phosphorylase: xapA; purine-nucleoside phosphorylase: deoD.
Nicotinamide-beta-riboside => Nicotinamide D-ribonucleotide. ATP + Nicotinamide-beta-riboside <=> ADP + Nicotinamide D-ribonucleotide (R02324, EC 2.7.1.22). Catalysed by HTH-type transcriptional regulator, transcriptional repressor of NAD biosynthesis genes: i14_4615, nadR.

[Compounds on the reference map, across all species]
NAD+; NADP+; Pyruvate; Succinate; L-Aspartate; Glycerone phosphate; Fumarate; Nicotinamide; Propanoate; Succinate semialdehyde; Nicotinate; 4-Aminobutanoate; Nicotinamide D-ribonucleotide; Nicotine; Deamino-NAD+; 2,3-Dimethylmaleate; 6-Hydroxynicotinate; (S)-6-Hydroxynicotine; 2,5-Dihydroxypyridine; Nicotinate D-ribonucleotide; 6-Hydroxypseudooxynicotine; Maleic acid; Maleamate; Methylitaconate; 1-Methylnicotinamide; 2-Methyleneglutarate; (R)-6-Hydroxynicotine; 2,6-Dihydroxypyridine; Nicotinamide-beta-riboside; 2,3,6-Trihydroxypyridine; (2R,3S)-2,3-Dimethylmalate; Quinolinate; 6-Oxo-1,4,5,6-tetrahydronicotinate; Nicotinurate; Iminoaspartate; Nicotinate D-ribonucleoside; N1-Methyl-2-pyridone-5-carboxamide; N1-Methyl-4-pyridone-5-carboxamide; 1-Methylpyrrolinium; 2,6-Dihydroxynicotinate; 2,6-Dihydroxypseudooxynicotine; 4-Methylaminobutyrate; 2,6-Dihydroxy-N-methylmyosmine; Blue pigment; 2-Formylglutarate; (R)-Nicotine; (S)-2-(Hydroxymethyl)glutarate; N-Formylmaleamic acid; 4-Oxo-1-(3-pyridyl)-1-butanone; 3-Succinoylpyridine; 6-Hydroxy-3-succinoylpyridine; Pseudooxynicotine; 3,3'-Bipyridine-2,2',5,5',6,6'-hexol; 5-(N-Methyl-4,5-dihydro-1H-pyrrol-2-yl)pyridin-2-ol; N-Methylmyosmine

[Modules complete in this genome]
NAD biosynthesis, aspartate => quinolinate => NAD (M00115)

[Related pathways]
Citrate cycle (TCA cycle); Alanine, aspartate and glutamate metabolism; Tryptophan metabolism; Pyruvate metabolism; C5-Branched dibasic acid metabolism
